One subsystem of Cylindrospermopsis_raciborskii_CS-505_net_KBase_model (jackmeersman/ComputationalBiologyResearch), a genome-scale metabolic model of Cylindrospermopsis raciborskii: 3 reactions and 3 genes.
The model file names no subsystems; reactions are grouped by the subsystem or pathway that their identifiers have in BiGG, VMH, KEGG or MetaCyc, so a group may be only a fragment of its pathway.

- H+ + L-Cysteate <-> CO2 + Taurine in the cytosol_0. 3 Sulfo L alanine carboxy lyase taurine forming (EC 4.1.1.-, 4.1.1.15, 4.1.1.29), encoded by kb|g.2127.peg.545.
- L-Arginine + Taurine <-> Ornithine + Taurocyamine in the cytosol_0. L-arginine:taurine amidinotransferase (EC 2.1.4.1), encoded by kb|g.2127.peg.3483.
- O2 + 2-Oxoglutarate + Taurine -> CO2 + Succinate + Sulfite + Aminoacetaldehyde in the cytosol_0. Taurine, 2-oxoglutarate:O2 oxidoreductase (sulfite-forming) (EC 1.14.11.17), encoded by kb|g.2127.peg.1639.

Subsystem: Taurine and hypotaurine metabolism